Biosynthesis of various plant secondary metabolites - Stenotrophomonas sp. LM091
KEGG pathway slm00999
Organism: Stenotrophomonas sp. LM091 (Prokaryotes > Bacteria > other Gammaproteobacteria > Stenotrophomonas)
Derived from the reference map by orthology, which does not show that the pathway is active here.
Class: Metabolism > Biosynthesis of other secondary metabolites

Reactions
- L-Methionine => S-Adenosyl-L-methionine. Orthophosphate + Diphosphate + S-Adenosyl-L-methionine <=> ATP + L-Methionine + H2O (R00177, EC 2.5.1.6). Catalysed by S-adenosylmethionine synthetase: BIZ42_12485.
- cis-beta-D-Glucosyl-2-hydroxycinnamate => cis-2-Hydroxycinnamate. cis-beta-D-Glucosyl-2-hydroxycinnamate + H2O <=> cis-2-Hydroxycinnamate + D-Glucose (R04998, EC 3.2.1.21). Catalysed by beta-glucosidase: BIZ42_01270, BIZ42_07870, BIZ42_11255, BIZ42_16895.
- 3-Dehydroshikimate => 3,5-Dehydroshikimate. 3-Dehydroshikimate + NADP+ <=> 3,5-Dehydroshikimate + NADPH + H+ (R12885, EC 1.1.1.25). Catalysed by shikimate dehydrogenase: BIZ42_08570.
